# Sulfur cycle - Actinomyces oris
KEGG pathway aos01320
Organism: Actinomyces oris (Prokaryotes > Bacteria > Actinomycetota > Actinomyces)
Derived from the reference map by orthology, which does not show that the pathway is active here.
Class: Pathway map

[Assimilatory sulfate reduction, sulfate => H2S (module M00176, partly present)]
1) Sulfate => Adenylyl sulfate. ATP + Sulfate <=> Diphosphate + Adenylyl sulfate (R00529, EC 2.7.7.4). Catalysed by sulfate adenylyltransferase subunit 1: AXE84_09025; sulfate adenylyltransferase subunit 2: AXE84_09030.
2) Adenylyl sulfate => 3'-Phosphoadenylyl sulfate. Reaction R00509. No gene is listed for this step.
3) 3'-Phosphoadenylyl sulfate => Sulfite. Thioredoxin + 3'-Phosphoadenylyl sulfate <=> Thioredoxin disulfide + Sulfite + Adenosine 3',5'-bisphosphate (R02021, EC 1.8.4.8). Catalysed by phosphoadenosine phosphosulfate reductase: AXE84_09035.
4) Sulfite => Hydrogen sulfide. Hydrogen sulfide + 6 Oxidized ferredoxin + 3 H2O <=> Sulfite + 6 Reduced ferredoxin + 6 H+ (R00859, EC 1.8.7.1). Catalysed by sulfite reductase (ferredoxin): AXE84_09040.

[Further reactions]
  Hydrogen sulfide => L-Cysteine. O-Acetyl-L-serine + Hydrogen sulfide <=> L-Cysteine + Acetate (R00897, EC 2.5.1.47). Catalysed by cysteine synthase: AXE84_08855.

[Other genes on the map]
  AXE84_00930: DoxX family protein [K16937; EC 1.8.5.2]

[Modules complete in this genome]
  Cysteine biosynthesis, serine => cysteine (M00021)
